A KEGG organism pathway
Organism: Bacillus subtilis subsp. subtilis AG1839 (Prokaryotes > Bacteria > Bacilli > Bacillus)
Derived from the reference map by orthology, which does not show that the pathway is active here.

Reaction sequence 1
Step 1: Pyruvate => (S)-2-Acetolactate. (S)-2-Acetolactate + CO2 <=> 2 Pyruvate (R00226, EC 2.2.1.6). Catalysed by acetolactate synthase I/II/III large subunit: ilvB (BSUB_03018), alsS (BSUB_03834); acetolactate synthase I/III small subunit: ilvH (BSUB_03017).
Step 2: (S)-2-Acetolactate <=> 3-Hydroxy-3-methyl-2-oxobutanoic acid (R05071, EC 1.1.1.86). Catalysed by ketol-acid reductoisomerase: ilvC (BSUB_03016).
Step 3: 3-Hydroxy-3-methyl-2-oxobutanoic acid => (R)-2,3-Dihydroxy-3-methylbutanoate. (R)-2,3-Dihydroxy-3-methylbutanoate + NADP+ <=> 3-Hydroxy-3-methyl-2-oxobutanoic acid + NADPH + H+ (R04440, EC 1.1.1.86). Catalysed by ketol-acid reductoisomerase: ilvC.
Alternative to steps 2-3: (S)-2-Acetolactate => (R)-2,3-Dihydroxy-3-methylbutanoate. (R)-2,3-Dihydroxy-3-methylbutanoate + NADP+ <=> (S)-2-Acetolactate + NADPH + H+ (R04439, EC 1.1.1.86). Catalysed by ketol-acid reductoisomerase: ilvC.
Step 4: (R)-2,3-Dihydroxy-3-methylbutanoate => 3-Methyl-2-oxobutanoic acid. (R)-2,3-Dihydroxy-3-methylbutanoate <=> 3-Methyl-2-oxobutanoic acid + H2O (R04441, EC 4.2.1.9). Catalysed by dihydroxy-acid dehydratase: ilvD (BSUB_02352).
Step 5: 3-Methyl-2-oxobutanoic acid <=> L-Valine. L-Valine + 2-Oxoglutarate <=> 3-Methyl-2-oxobutanoic acid + L-Glutamate (R01214, EC 2.6.1.42). Catalysed by branched-chain amino acid aminotransferase: ilvE (BSUB_00287), ilvK (BSUB_04094).
Step 6: New starting compound: 2-Oxobutanoate => (S)-2-Aceto-2-hydroxybutanoate. Pyruvate + 2-Oxobutanoate <=> (S)-2-Aceto-2-hydroxybutanoate + CO2 (R08648, EC 2.2.1.6). Catalysed by acetolactate synthase I/II/III large subunit: ilvB, alsS; acetolactate synthase I/III small subunit: ilvH.
Step 7: (S)-2-Aceto-2-hydroxybutanoate <=> (R)-3-Hydroxy-3-methyl-2-oxopentanoate (R05069, EC 1.1.1.86). Catalysed by ketol-acid reductoisomerase: ilvC.
Step 8: (R)-3-Hydroxy-3-methyl-2-oxopentanoate => (R)-2,3-Dihydroxy-3-methylpentanoate. (R)-2,3-Dihydroxy-3-methylpentanoate + NADP+ <=> (R)-3-Hydroxy-3-methyl-2-oxopentanoate + NADPH + H+ (R05068, EC 1.1.1.86). Catalysed by ketol-acid reductoisomerase: ilvC.
Step 9: (R)-2,3-Dihydroxy-3-methylpentanoate => (S)-3-Methyl-2-oxopentanoic acid. (R)-2,3-Dihydroxy-3-methylpentanoate <=> (S)-3-Methyl-2-oxopentanoic acid + H2O (R05070, EC 4.2.1.9). Catalysed by dihydroxy-acid dehydratase: ilvD.
Step 10: (S)-3-Methyl-2-oxopentanoic acid <=> L-Isoleucine. L-Isoleucine + 2-Oxoglutarate <=> (S)-3-Methyl-2-oxopentanoic acid + L-Glutamate (R02199, EC 2.6.1.42). Catalysed by branched-chain amino acid aminotransferase: ilvE, ilvK.

Reaction sequence 2
Step 1: Oxaloacetate + Acetyl-CoA => Citrate. Citrate + CoA <=> Acetyl-CoA + H2O + Oxaloacetate (R00351, EC 2.3.3.1, 2.3.3.5). Catalysed by citrate synthase: citA (BSUB_01039), mmgD (BSUB_02588); 2-methylcitrate synthase: citZ (BSUB_03102).
Step 2: Citrate => Isocitrate. Citrate <=> cis-Aconitate + H2O (R01325, EC 4.2.1.3). Catalysed by aconitate hydratase A / 2-methylisocitrate dehydratase: citB (BSUB_01936). Then: Isocitrate <=> cis-Aconitate + H2O (R01900, EC 4.2.1.3). Catalysed by aconitate hydratase A / 2-methylisocitrate dehydratase: citB. Alternatively: Citrate <=> Isocitrate (R01324, EC 4.2.1.3). Catalysed by aconitate hydratase A / 2-methylisocitrate dehydratase: citB.
Step 3: Isocitrate => 2-Oxoglutarate. Isocitrate + NADP+ <=> Oxalosuccinate + NADPH + H+ (R01899, EC 1.1.1.42). Catalysed by isocitrate dehydrogenase: icd (BSUB_03101). Then: Oxalosuccinate <=> 2-Oxoglutarate + CO2 (R00268, EC 1.1.1.42). Catalysed by isocitrate dehydrogenase: icd. Alternatively: Isocitrate + NADP+ <=> 2-Oxoglutarate + CO2 + NADPH + H+ (R00267, EC 1.1.1.42). Catalysed by isocitrate dehydrogenase: icd.

Reaction sequence 3
Step 1: L-Glutamate => N-Acetyl-L-glutamate. Acetyl-CoA + L-Glutamate <=> CoA + N-Acetyl-L-glutamate (R00259, EC 2.3.1.1). Catalysed by glutamate N-acetyltransferase / amino-acid N-acetyltransferase: argJ (BSUB_01219).
Step 2: N-Acetyl-L-glutamate => N-Acetyl-L-glutamate 5-phosphate. ATP + N-Acetyl-L-glutamate <=> ADP + N-Acetyl-L-glutamate 5-phosphate (R02649, EC 2.7.2.8). Catalysed by acetylglutamate kinase: argB (BSUB_01220).
Step 3: N-Acetyl-L-glutamate 5-phosphate => N-Acetyl-L-glutamate 5-semialdehyde. N-Acetyl-L-glutamate 5-semialdehyde + Orthophosphate + NADP+ <=> N-Acetyl-L-glutamate 5-phosphate + NADPH + H+ (R03443, EC 1.2.1.38). Catalysed by N-acetyl-gamma-glutamyl-phosphate reductase: argC (BSUB_01218).
Step 4: N-Acetyl-L-glutamate 5-semialdehyde => N-Acetylornithine. N-Acetylornithine + 2-Oxoglutarate <=> N-Acetyl-L-glutamate 5-semialdehyde + L-Glutamate (R02283, EC 2.6.1.11). Catalysed by acetylornithine/N-succinyldiaminopimelate aminotransferase: argD (BSUB_01221).
Step 5: N-Acetylornithine => L-Ornithine. N-Acetylornithine + H2O <=> Acetate + L-Ornithine (R00669, EC 3.5.1.16). Catalysed by acetylornithine deacetylase: yodQ (BSUB_02123). Alternatively: N-Acetylornithine + L-Glutamate <=> L-Ornithine + N-Acetyl-L-glutamate (R02282, EC 2.3.1.35). Catalysed by glutamate N-acetyltransferase / amino-acid N-acetyltransferase: argJ.

Reaction sequence 4
Step 1: 3-Methyl-2-oxobutanoic acid + Acetyl-CoA => alpha-Isopropylmalate. alpha-Isopropylmalate + CoA <=> Acetyl-CoA + 3-Methyl-2-oxobutanoic acid + H2O (R01213, EC 2.3.3.13). Catalysed by 2-isopropylmalate synthase: leuA (BSUB_03015).
Step 2: alpha-Isopropylmalate => (2R,3S)-3-Isopropylmalate. alpha-Isopropylmalate <=> 2-Isopropylmaleate + H2O (R03968, EC 4.2.1.33). Catalysed by 3-isopropylmalate/(R)-2-methylmalate dehydratase large subunit: leuC (BSUB_03013); 3-isopropylmalate/(R)-2-methylmalate dehydratase small subunit: leuD (BSUB_03012). Then: (2R,3S)-3-Isopropylmalate <=> 2-Isopropylmaleate + H2O (R04001, EC 4.2.1.33). Catalysed by 3-isopropylmalate/(R)-2-methylmalate dehydratase large subunit: leuC; 3-isopropylmalate/(R)-2-methylmalate dehydratase small subunit: leuD.
Step 3: (2R,3S)-3-Isopropylmalate => 4-Methyl-2-oxopentanoate. (2R,3S)-3-Isopropylmalate + NAD+ <=> (2S)-2-Isopropyl-3-oxosuccinate + NADH + H+ (R04426, EC 1.1.1.85). Catalysed by 3-isopropylmalate dehydrogenase: leuB (BSUB_03014). Then: 4-Methyl-2-oxopentanoate + CO2 <=> (2S)-2-Isopropyl-3-oxosuccinate (R01652). Non-enzymatic.

Reaction sequence 5 (genes listed for only part of it)
Step 1: Pyruvate => (R)-2-Methylmalate. Reaction R07399. No gene is listed for this step.
Step 2: (R)-2-Methylmalate => 2-Methylmaleate. (R)-2-Methylmalate <=> 2-Methylmaleate + H2O (R03896, EC 4.2.1.35). Catalysed by 3-isopropylmalate/(R)-2-methylmalate dehydratase large subunit: leuC; 3-isopropylmalate/(R)-2-methylmalate dehydratase small subunit: leuD.
Step 3: 2-Methylmaleate => D-erythro-3-Methylmalate. 2-Methylmaleate + H2O <=> D-erythro-3-Methylmalate (R03898, EC 4.2.1.35). Catalysed by 3-isopropylmalate/(R)-2-methylmalate dehydratase large subunit: leuC; 3-isopropylmalate/(R)-2-methylmalate dehydratase small subunit: leuD.
Step 4: D-erythro-3-Methylmalate => 2-Oxobutanoate. 2-Oxobutanoate + CO2 + NADH + H+ <=> D-erythro-3-Methylmalate + NAD+ (R00994, EC 1.1.1.85). Catalysed by 3-isopropylmalate dehydrogenase: leuB.

Further reactions
L-Aspartate => 4-Phospho-L-aspartate. ATP + L-Aspartate <=> ADP + 4-Phospho-L-aspartate (R00480, EC 2.7.2.4). Catalysed by aspartate kinase: yclM (BSUB_00430), dapG (BSUB_01808), lysC (BSUB_03035).
4-Phospho-L-aspartate => L-Aspartate 4-semialdehyde. L-Aspartate 4-semialdehyde + Orthophosphate + NADP+ <=> 4-Phospho-L-aspartate + NADPH + H+ (R02291, EC 1.2.1.11). Catalysed by aspartate-semialdehyde dehydrogenase: asd (BSUB_01807).
Links 2-Oxoglutarate + L-Phenylalanine and L-Glutamate + Phenylpyruvate. L-Phenylalanine + 2-Oxoglutarate <=> Phenylpyruvate + L-Glutamate (R00694, EC 2.6.1.1). Catalysed by aspartate aminotransferase: aspB (BSUB_02404); aspartate aminotransferase: yhdR (BSUB_01052).
Links 2-Oxoglutarate + L-Tyrosine and L-Glutamate + 3-(4-Hydroxyphenyl)pyruvate. L-Tyrosine + 2-Oxoglutarate <=> 3-(4-Hydroxyphenyl)pyruvate + L-Glutamate (R00734, EC 2.6.1.1). Catalysed by aspartate aminotransferase: aspB; aspartate aminotransferase: yhdR.
2-Oxoglutarate => Succinyl-CoA. 2-Oxoglutarate + CoA + NAD+ <=> Succinyl-CoA + CO2 + NADH + H+ (R08549, EC 1.2.1.105). Catalysed by 2-oxoglutarate dehydrogenase E1 component: odhA (BSUB_02084); dihydrolipoyl dehydrogenase: acoL (BSUB_00884), pdhD (BSUB_01589), lpdV (BSUB_02580); 2-oxoglutarate dehydrogenase E2 component (dihydrolipoamide succinyltransferase): odhB (BSUB_02083).
2-Oxoadipate => Glutaryl-CoA. 2-Oxoadipate + CoA + NAD+ <=> Glutaryl-CoA + CO2 + NADH + H+ (R01933, EC 1.2.1.-). Catalysed by dihydrolipoyl dehydrogenase: acoL, pdhD, lpdV; 2-oxoglutarate dehydrogenase E2 component (dihydrolipoamide succinyltransferase): odhB.
Pyruvate => Acetyl-CoA. Pyruvate + CoA + NAD+ <=> Acetyl-CoA + CO2 + NADH + H+ (R00209, EC 1.2.1.104). Catalysed by pyruvate dehydrogenase E1 component subunit alpha: pdhA (BSUB_01586); pyruvate dehydrogenase E1 component subunit beta: pdhB (BSUB_01587); dihydrolipoyl dehydrogenase: acoL, pdhD, lpdV; pyruvate dehydrogenase E2 component (dihydrolipoyllysine-residue acetyltransferase): acoC (BSUB_00883), pdhC (BSUB_01588).
(S)-2-Acetolactate => (R)-Acetoin. (S)-2-Acetolactate <=> (R)-Acetoin + CO2 (R02948, EC 4.1.1.5). Catalysed by acetolactate decarboxylase: alsD (BSUB_03833).
3-Methyl-2-oxobutanoic acid => 2-Methylpropanoyl-CoA. 3-Methyl-2-oxobutanoic acid + CoA + NAD+ <=> 2-Methylpropanoyl-CoA + CO2 + NADH + H+ (R01210, EC 1.2.1.25). Catalysed by 2-oxoisovalerate dehydrogenase E1 component subunit alpha: bkdAA (BSUB_02579); 2-oxoisovalerate dehydrogenase E1 component subunit beta: bkdAB (BSUB_02578); dihydrolipoyl dehydrogenase: acoL, pdhD, lpdV; 2-oxoisovalerate dehydrogenase E2 component (dihydrolipoyl transacylase): bkdB (BSUB_02577).
2-Oxobutanoate <=> (S)-2-Aminobutanoate. (S)-2-Aminobutanoate + 2-Oxoglutarate <=> 2-Oxobutanoate + L-Glutamate (R10991, EC 2.6.1.42). Catalysed by branched-chain amino acid aminotransferase: ilvE, ilvK.
(S)-3-Methyl-2-oxopentanoic acid => (S)-2-Methylbutanoyl-CoA. (S)-3-Methyl-2-oxopentanoic acid + CoA + NAD+ <=> (S)-2-Methylbutanoyl-CoA + CO2 + NADH + H+ (R03171, EC 1.2.1.25). Catalysed by 2-oxoisovalerate dehydrogenase E1 component subunit alpha: bkdAA; 2-oxoisovalerate dehydrogenase E1 component subunit beta: bkdAB; dihydrolipoyl dehydrogenase: acoL, pdhD, lpdV; 2-oxoisovalerate dehydrogenase E2 component (dihydrolipoyl transacylase): bkdB.
Oxaloacetate <=> L-Aspartate. L-Aspartate + 2-Oxoglutarate <=> Oxaloacetate + L-Glutamate (R00355, EC 2.6.1.1). Catalysed by aspartate aminotransferase: aspB; aspartate aminotransferase: yhdR.
alpha-Isopropylmalate => (2R,3S)-3-Isopropylmalate. (2R,3S)-3-Isopropylmalate <=> alpha-Isopropylmalate (R10170, EC 4.2.1.33). Catalysed by 3-isopropylmalate/(R)-2-methylmalate dehydratase large subunit: leuC; 3-isopropylmalate/(R)-2-methylmalate dehydratase small subunit: leuD.
(2R,3S)-3-Isopropylmalate => 4-Methyl-2-oxopentanoate. (2R,3S)-3-Isopropylmalate + NAD+ <=> 4-Methyl-2-oxopentanoate + CO2 + NADH + H+ (R10052, EC 1.1.1.85). Catalysed by 3-isopropylmalate dehydrogenase: leuB.
4-Methyl-2-oxopentanoate <=> L-Leucine. L-Leucine + 2-Oxoglutarate <=> 4-Methyl-2-oxopentanoate + L-Glutamate (R01090, EC 2.6.1.42). Catalysed by branched-chain amino acid aminotransferase: ilvE, ilvK.
4-Methyl-2-oxopentanoate => 3-Methylbutanoyl-CoA. 4-Methyl-2-oxopentanoate + CoA + NAD+ <=> 3-Methylbutanoyl-CoA + CO2 + NADH + H+ (R01651, EC 1.2.1.25). Catalysed by 2-oxoisovalerate dehydrogenase E1 component subunit alpha: bkdAA; 2-oxoisovalerate dehydrogenase E1 component subunit beta: bkdAB; dihydrolipoyl dehydrogenase: acoL, pdhD, lpdV; 2-oxoisovalerate dehydrogenase E2 component (dihydrolipoyl transacylase): bkdB.
2-(2'-Methylthio)ethylmalic acid <=> 3-(2'-Methylthio)ethylmalic acid (R08620, EC 4.2.1.170). Catalysed by 3-isopropylmalate/(R)-2-methylmalate dehydratase large subunit: leuC.
Links 2-Oxo-5-methylthiopentanoic acid and Homomethionine. 2-Oxo-5-methylthiopentanoic acid + L-Amino acid <=> Homomethionine + 2-Oxo acid (R08622, EC 2.6.1.-). Catalysed by branched-chain amino acid aminotransferase: ilvE, ilvK.
2-(3'-Methylthio)propylmalic acid <=> 3-(3'-Methylthio)propylmalic acid (R08624, EC 4.2.1.170). Catalysed by 3-isopropylmalate/(R)-2-methylmalate dehydratase large subunit: leuC.
Links 2-Oxo-6-methylthiohexanoic acid and Dihomomethionine. 2-Oxo-6-methylthiohexanoic acid + L-Amino acid <=> Dihomomethionine + 2-Oxo acid (R08626, EC 2.6.1.-). Catalysed by branched-chain amino acid aminotransferase: ilvE, ilvK.
2-(4'-Methylthio)butylmalic acid <=> 3-(4'-Methylthio)butylmalic acid (R08628, EC 4.2.1.170). Catalysed by 3-isopropylmalate/(R)-2-methylmalate dehydratase large subunit: leuC.
2-(5'-Methylthio)pentylmalic acid <=> 3-(5'-Methylthio)pentylmalic acid (R08634, EC 4.2.1.170). Catalysed by 3-isopropylmalate/(R)-2-methylmalate dehydratase large subunit: leuC.
2-(6'-Methylthio)hexylmalic acid <=> 3-(6'-Methylthio)hexylmalic acid (R08641, EC 4.2.1.170). Catalysed by 3-isopropylmalate/(R)-2-methylmalate dehydratase large subunit: leuC.
2-(7'-Methylthio)heptylmalic acid <=> 3-(7'-Methylthio)heptylmalic acid (R08645, EC 4.2.1.170). Catalysed by 3-isopropylmalate/(R)-2-methylmalate dehydratase large subunit: leuC.

This pathway is 2-Oxocarboxylic acid metabolism - Bacillus subtilis subsp. subtilis AG1839.
KEGG pathway bsut01210
Class: Pathway map

Modules complete in this genome
Valine/isoleucine biosynthesis, pyruvate => valine / 2-oxobutanoate => isoleucine (M00019)
Ornithine biosynthesis, glutamate => ornithine (M00028)
Citrate cycle, first carbon oxidation, oxaloacetate => 2-oxoglutarate (M00010)
Citrate cycle, second carbon oxidation, 2-oxoglutarate => oxaloacetate (M00011)
Leucine biosynthesis, 2-oxoisovalerate => 2-oxoisocaproate (M00432)
Pyruvate oxidation, pyruvate => acetyl-CoA (M00307)
